A KEGG organism pathway
Organism: Bdellovibrio bacteriovorus 109J (Prokaryotes > Bacteria > Bdellovibrionota > Bdellovibrio)
Projected from a reference pathway through KEGG orthologs, so not all of it need apply to this organism.

[Reactions]
* 3-Methyl-2-oxobutanoic acid => L-Valine. L-Valine + 2-Oxoglutarate <=> 3-Methyl-2-oxobutanoic acid + L-Glutamate (R01214, EC 2.6.1.42). Catalysed by branched-chain amino acid aminotransferase: EP01_15690.
* (S)-3-Methyl-2-oxopentanoic acid => L-Isoleucine. L-Isoleucine + 2-Oxoglutarate <=> (S)-3-Methyl-2-oxopentanoic acid + L-Glutamate (R02199, EC 2.6.1.42). Catalysed by branched-chain amino acid aminotransferase: EP01_15690.
* L-Threonine => 2-Oxobutanoate. L-Threonine <=> 2-Oxobutanoate + Ammonia (R00996, EC 4.3.1.19). Catalysed by threonine dehydratase: EP01_15350.
* 3-Methyl-2-oxobutanoic acid => L-Valine. L-Valine + H2O + NAD+ <=> 3-Methyl-2-oxobutanoic acid + Ammonia + NADH + H+ (R01434, EC 1.4.1.9). Catalysed by leucine dehydrogenase: EP01_06170.
* (S)-3-Methyl-2-oxopentanoic acid => L-Isoleucine. L-Isoleucine + NAD+ + H2O <=> (S)-3-Methyl-2-oxopentanoic acid + Ammonia + NADH + H+ (R02196, EC 1.4.1.9). Catalysed by leucine dehydrogenase: EP01_06170.
* L-Leucine <=> 4-Methyl-2-oxopentanoate. L-Leucine + H2O + NAD+ <=> 4-Methyl-2-oxopentanoate + Ammonia + NADH + H+ (R01088, EC 1.4.1.9). Catalysed by leucine dehydrogenase: EP01_06170.
* L-Leucine <=> 4-Methyl-2-oxopentanoate. L-Leucine + 2-Oxoglutarate <=> 4-Methyl-2-oxopentanoate + L-Glutamate (R01090, EC 2.6.1.42). Catalysed by branched-chain amino acid aminotransferase: EP01_15690.

Name of this pathway: Valine, leucine and isoleucine biosynthesis - Bdellovibrio bacteriovorus 109J
KEGG pathway bbac00290
Class: Metabolism > Amino acid metabolism
